One subsystem of 863372.38 (emmamglass/ProbioticsAndWomensHealth), a genome-scale metabolic model of Herbaspirillum huttiense: 23 reactions and 38 genes.
The model file names no subsystems; reactions are grouped by the subsystem or pathway that their identifiers have in BiGG, VMH, KEGG or MetaCyc, so a group may be only a fragment of its pathway.
Identifiers like masw:AM586_26040 are KEGG genes, often of other species, which seem to stand in for this genome's matching genes.

- NAD + NADPH ⇌ NADH + NADP in the cytosol. Nad(P)(+) Transhydrogenase (B-Specific) (EC 1.6.1.1, 1.6.1.2, 1.6.1.3), encoded by masw:AM586_26040 or hhf:E2K99_03825 or hhf:E2K99_03840 or hhf:E2K99_03835.
- 4-(6-Hydroxypyridin-3-yl)-4-oxobutanoate + H2O ⇌ 2,5-Dihydroxypyridine + 4-Oxobutanoate in the cytosol. 6-hydroxy-3-succinoylpyridine hydrolase (EC 3.7.1.-), encoded by ppud:DW66_0394.
- H2O + NAD → AMP + 2 H+ + Nicotinamide ribonucleotide in the cytosol. NAD diphosphatase (EC 3.6.1.22, 3.6.1.9), encoded by drc:G0Q07_12240 or hco:LOKO_01610 or bgl:bglu_1g22100 or mpa:MAP_3299c.
- Nicotinamide ribonucleotide + H2O ⇌ Phosphate + N-Ribosylnicotinamide in the cytosol. Nicotinamide ribonucleotide phosphohydrolase (EC 3.1.3.5), encoded by hhf:E2K99_15230 or hhf:E2K99_21870 or mdv:C5Q96_06450.
- N-Ribosylnicotinamide + H2O → Nicotinamide + beta-D-Ribofuranose + H+ in the cytosol. N-ribosylnicotinamide ribohydrolase (EC 3.2.2.-, 3.2.2.1), encoded by hhf:E2K99_12835.
- H2O + Nicotinamide ⇌ Niacin + NH3 in the cytosol. Nicotinamidase (EC 3.5.1.19, 3.5.1.4), encoded by ave:Arcve_0872 or amo:Anamo_1011 or hse:Hsero_4578.
- 2 Ferricytochrome + H2O + Niacin ⇌ 2 Ferrocytochrome + 6-Hydroxynicotinate + 2 H+ in the cytosol. nicotinate:cytochrome 6-oxidoreductase (hydroxylating) (EC 1.17.2.1), encoded by rpon:G3256_05210 or metd:C0214_00680.
- PPi + Nicotinate ribonucleotide ⇌ PRPP + Niacin in the cytosol. Nicotinate Phosphoribosyltransferase (EC 2.4.2.11), encoded by hhf:E2K99_08190 or aaxa:NCTC10138_01451 or hhf:E2K99_24090.
- ATP + Nicotinamide ribonucleotide ⇌ NAD + PPi in the cytosol. Atp:Nicotinamide-Nucleotide Adenylyltransferase, Nucleus (EC 2.7.7.1, 2.7.7.18), encoded by hhf:E2K99_24080 or gdj:Gdia_1083 or hhf:E2K99_18130.
- H2O + Nicotinamide ribonucleotide ⇌ NH3 + Nicotinate ribonucleotide in the cytosol. Nicotinamide-D-ribonucleotide amidohydrolase (EC 3.5.1.42), encoded by hhf:E2K99_17450 or rmr:Rmar_2180.
- Nicotinate ribonucleotide + H2O → Nicotinate D-ribonucleoside + Phosphate in the cytosol. Nicotinate D-ribonucleotide phosphohydrolase (EC 3.1.3.5), encoded by hhf:E2K99_15230 or hhf:E2K99_21870 or mdv:C5Q96_06450.
- ATP + Nicotinate ribonucleotide → PPi + Deamido-NAD in the cytosol. Atp:Nicotinamide-Nucleotide Adenylyltransferase, Nucleus (EC 2.7.7.1, 2.7.7.18), encoded by hhf:E2K99_24080 or gdj:Gdia_1083 or hhf:E2K99_18130.
- Deamido-NAD + H2O + ATP + L-Glutamine → NAD + PPi + AMP + L-Glutamate + 2 H+ in the cytosol. Nad(+) Synthase (Glutamine-Hydrolysing) (EC 6.3.5.1), encoded by hhf:E2K99_24085 or lhk:LHK_01269 or hhf:E2K99_09640.
- H2O + Deamido-NAD ⇌ AMP + 2 H+ + Nicotinate ribonucleotide in the cytosol. Deamino-NAD+ nucleotidohydrolase (EC 3.6.1.22, 3.6.1.9), encoded by drc:G0Q07_12240 or hco:LOKO_01610 or bgl:bglu_1g22100 or mpa:MAP_3299c.
- O2 + L-Aspartate → H2O2 + Iminoaspartate in the cytosol. L-Aspartate Oxidase (EC 1.4.3.16), encoded by hhf:E2K99_11555.
- Iminoaspartate + Glycerone-phosphate → Quinolinate + 2 H2O + Phosphate + H+ in the cytosol. Quinolinate Synthase (EC 2.5.1.72), encoded by saga:M5M_19155 or hhf:E2K99_13040.
- NADP + L-Aspartate ⇌ NADPH + H+ + Iminoaspartate in the cytosol. L-aspartate:NADP+ oxidoreductase (deaminating) (EC 1.4.1.21), encoded by hhf:E2K99_23280.
- NAD + L-Aspartate ⇌ NADH + H+ + Iminoaspartate in the cytosol. L-aspartate:NAD+ oxidoreductase (deaminating) (EC 1.4.1.21), encoded by hhf:E2K99_23280.
- 2,6-Dihydroxypseudooxynicotine + H2O ⇌ 4-Methylaminobutyrate + 2,6-Dihydroxypyridine + H+ in the cytosol. 2,6-dihydroxypseudooxynicotinehydrolase (EC 3.7.1.-, 3.7.1.19), encoded by nca:Noca_0613.
- ATP + NAD ⇌ NADP + ADP + H+ in the cytosol. Rxnbwi-19.X (EC 2.7.1.23), encoded by hhf:E2K99_03400.
- Maleate + NH3 ⇌ Maleamate + H2O in the cytosol. Maleamate Amidohydrolase (EC 3.5.1.107), encoded by sphi:TS85_14885.
- Methylitaconate ⇌ Dimethylmaleic acid in the cytosol. Methylitaconate delta2-delta3-isomerase (EC 5.3.3.6), encoded by dku:Desku_3124.
- 2-Formylglutarate + NADH + H+ ⇌ (S)-2-(Hydroxymethyl)glutarate + NAD in the cytosol. (S)-2-hydroxymethylglutarate:NAD+ oxidoreductase (EC 1.1.1.291), encoded by dor:Desor_0451.

Genes: hhf:E2K99_12835, ave:Arcve_0872, amo:Anamo_1011, hse:Hsero_4578, hhf:E2K99_24085, lhk:LHK_01269, hhf:E2K99_09640, hhf:E2K99_15230, hhf:E2K99_21870, mdv:C5Q96_06450, masw:AM586_26040, hhf:E2K99_03825, hhf:E2K99_03840, hhf:E2K99_03835, ppud:DW66_0394, hhf:E2K99_24080, gdj:Gdia_1083, hhf:E2K99_18130, hhf:E2K99_17450, rmr:Rmar_2180, saga:M5M_19155, hhf:E2K99_13040, drc:G0Q07_12240, hco:LOKO_01610, bgl:bglu_1g22100, mpa:MAP_3299c, hhf:E2K99_11555, rpon:G3256_05210, metd:C0214_00680, nca:Noca_0613, hhf:E2K99_03400, sphi:TS85_14885, hhf:E2K99_08190, aaxa:NCTC10138_01451, hhf:E2K99_24090, hhf:E2K99_23280, dku:Desku_3124, dor:Desor_0451

Subsystem: Nicotinate and nicotinamide metabolism